One subsystem of KBase model GCF_001189295.1, a genome-scale metabolic model of Chondromyces crocatus: 3 reactions and 7 genes.
The model file names no subsystems; reactions are grouped by the subsystem or pathway that their identifiers have in BiGG, VMH, KEGG or MetaCyc, so a group may be only a fragment of its pathway.

1. (S)-3-Hydroxybutanoyl-CoA:NADP+ oxidoreductase, EC 1.1.1.157
   NADP + (S)-3-Hydroxybutyryl-CoA ⇌ NADPH + H+ + Acetoacetyl-CoA  (cytosol)
   Genes: CMC5_RS26240 and CMC5_RS41290 and CMC5_RS40585

2. 4-Carboxymuconolactone carboxy-lyase, EC 4.1.1.44
   H+ + 4-Carboxymuconolactone → CO2 + 3-oxoadipate-enol-lactone  (cytosol)
   Genes: CMC5_RS42800

3. 4-Carboxymethylbut-3-en-4-olide enol-lactonohydrolase, EC 3.1.1.24
   H2O + 3-oxoadipate-enol-lactone → H+ + 3-Oxoadipate  (cytosol)
   Genes: CMC5_RS01720 and CMC5_RS20465 and CMC5_RS07295

Subsystem: Benzoate degradation